One subsystem of SRR9222445.asm1 (Gibbons-Lab/2021_microbiome_course_data), a genome-scale metabolic model of an organism or community that the file does not name: 5 reactions and 11 genes.
The model file names no subsystems; reactions are grouped by the subsystem or pathway that their identifiers have in BiGG, VMH, KEGG or MetaCyc, so a group may be only a fragment of its pathway.

- 2 Ferrocytochrome C [cytosol] + 4 H+ [cytosol] + 0.5 O2 [cytosol] => 2 Ferricytochrome c [cytosol] + H2O [cytosol] + 2 H+ [periplasm]. Cytochrome-c oxidase (2 protons translocated) periplasm (EC 1.9.3.1), encoded by k141_904_7 and k141_904_8. MetaNetX MNXR138189.
- 2 Ferricytochrome c [cytosol] + H+ [cytosol] + Menaquinol 8 [cytosol] => 2 Ferrocytochrome C [cytosol] + 3 H+ [periplasm] + Menaquinone 8 [cytosol]. Menaquinone cytochrome oxidoreductase (periplasmic) 3 proton translocated / 2e-, encoded by k141_1020_85. MetaNetX MNXR138201.
- Flavin adenine dinucleotide reduced + Menaquinone 8 => Flavin adenine dinucleotide oxidized + Menaquinol 8 in the cytosol. Menaquinone:FAD oxidoreductase, encoded by k141_1014_124 or k141_1014_135. MetaNetX MNXR99213.
- Formate [periplasm] + 3 H+ [cytosol] + Menaquinone 8 [cytosol] => CO2 [periplasm] + 2 H+ [periplasm] + Menaquinol 8 [cytosol]. Formate Dehydrogenase (menaquinone-8) (periplasm) 2 protons (EC 1.2.2.1), encoded by k141_1147_151 and k141_1147_152. MetaNetX MNXR99482.
- Hydrogen [cytosol] + 2 H+ [cytosol] + Menaquinone 8 [cytosol] => 2 H+ [extracellular space] + Menaquinol 8 [cytosol]. Hydrogenase (menaquinone8: 2 protons), encoded by k141_776_332 and k141_904_60 and k141_904_61 and k141_904_66. Rhea 29051, 29052; MetaNetX MNXR100754.

Subsystem: Energy Metabolism